Shewanella_putrefaciens_CN-32_SEED_model (yw595/SEED): Folate Biosynthesis
Organism: Shewanella putrefaciens
19 reactions and 14 genes.

1. 2-Amino-4-hydroxy-6-(D-erythro-1,2,3-trihydroxypropyl)-7,8- (rxn02504), EC 4.1.2.25
   Dihydroneopterin <=> Glycolaldehyde + 6-hydroxymethyl dihydropterin  (cytosol)
   Genes: peg.1001

2. ATP:2-amino-4-hydroxy-6-hydroxymethyl-7,8-dihydropteridine (rxn02503), EC 2.7.6.3
   ATP + 6-hydroxymethyl dihydropterin <=> AMP + 2-Amino-4-hydroxy-6-hydroxymethyl-7-8-dihydropteridinediphosphate  (cytosol)
   Genes: peg.2884

3. 2-Amino-4-hydroxy-6-hydroxymethyl-7,8-dihydropteridine- (rxn02201), EC 2.5.1.15
   ABEE + 2-Amino-4-hydroxy-6-hydroxymethyl-7-8-dihydropteridinediphosphate => PPi + Dihydropteroate  (cytosol)
   Genes: peg.2622

4. 2-Amino-4-hydroxy-6-hydroxymethyl-7,8-dihydropteridine:4- (rxn02200), EC 2.5.1.15
   ABEE + 6-hydroxymethyl dihydropterin <=> H2O + Dihydropteroate  (cytosol)
   Genes: peg.2622

5. 7,8-dihydropteroate:L-glutamate ligase (ADP-forming) (rxn01603), EC 6.3.2.17
   ATP + L-Glutamate + Dihydropteroate => ADP + Phosphate + H+ + Dihydrofolate  (cytosol)
   Genes: peg.2242

6. 5,6,7,8-Tetrahydrofolate:NADP+ oxidoreductase (rxn00686), EC 1.5.1.3
   NADP + Tetrahydrofolate <=> NADPH + H+ + Dihydrofolate  (cytosol)
   Genes: (peg.2965) or (peg.891)

7. Dihydrofolate:NADP+ oxidoreductase (rxn01602), EC 1.5.1.3
   NADP + Dihydrofolate <=> NADPH + H+ + Folate  (cytosol)
   Genes: (peg.2965) or (peg.891)

8. 2'-Deoxyguanosine 5'-triphosphate pyrophosphohydrolase (rxn01351), EC 3.6.1.19
   H2O + dGTP => PPi + dGMP  (cytosol)
   Genes: peg.2542

9. 5,10-Methylenetetrahydrofolate:glycine hydroxymethyltransferase (rxn00692), EC 2.1.2.1
   H2O + Glycine + 5-10-Methylenetetrahydrofolate <=> L-Serine + Tetrahydrofolate  (cytosol)
   Genes: peg.2563

10. Tetrahydrofolate:L-glutamate gamma-ligase (ADP-forming) (rxn00689), EC 6.3.2.17
   ATP + L-Glutamate + Tetrahydrofolate => ADP + Phosphate + H+ + THF-L-glutamate  (cytosol)
   Genes: peg.2242

11. Formate:tetrahydrofolate ligase (ADP-forming) (rxn00690), EC 3.5.4.9
   ATP + Formate + Tetrahydrofolate <=> ADP + Phosphate + 10-Formyltetrahydrofolate  (cytosol)
   Genes: peg.3055

12. XTP pyrophosphohydrolase (rxn01962), EC 3.6.1.19
   H2O + XTP => PPi + XMP  (cytosol)
   Genes: peg.2542

13. 5,10-methylenetetrahydrofolate:NADP+ oxidoreductase (rxn00907), EC 1.5.1.5
   NADP + 5-10-Methylenetetrahydrofolate <=> NADPH + 5-10-Methenyltetrahydrofolate  (cytosol)
   Genes: peg.1359

14. chorismate:L-glutamine aminotransferase (rxn01257), EC 2.6.1.85
   L-Glutamine + Chorismate <=> L-Glutamate + ADC  (cytosol)
   Genes: (peg.1648) or (peg.2207) or (peg.578)

15. 4-amino-4-deoxychorismate pyruvate-lyase (rxn03841), EC 4.1.3.38
   ADC => Pyruvate + H+ + ABEE  (cytosol)
   Genes: peg.2028

16. 2'-Deoxyinosine-5'-triphosphate pyrophosphohydrolase (rxn02518), EC 3.6.1.19
   H2O + dITP => PPi + dIMP  (cytosol)
   Genes: peg.2542

17. Uridine triphosphate pyrophosphohydrolase (rxn00463), EC 3.6.1.8
   H2O + UTP => PPi + UMP  (cytosol)
   Genes: peg.2542

18. Guanosine 5'-triphosphate pyrophosphohydrolase (rxn00301), EC 3.6.1.8
   H2O + GTP => PPi + GMP  (cytosol)
   Genes: peg.2542

19. Inosine 5'-triphosphate pyrophosphohydrolase (rxn00514), EC 3.6.1.8
   H2O + ITP => PPi + IMP  (cytosol)
   Genes: peg.2542